Porphyrin and chlorophyll metabolism in an organism or community that the file does not name
Subsystem of MEint1091_SEED_model (celawson87/reverseEcology), a genome-scale metabolic model of an organism or community that the file does not name. It holds 9 reactions and 9 genes.
The model file names no subsystems; reactions are grouped by the subsystem or pathway that their identifiers have in BiGG, VMH, KEGG or MetaCyc, so a group may be only a fragment of its pathway.

1. 5-Aminolevulinate hydro-lyase(adding 5-aminolevulinate and (rxn00029_c0), EC 4.2.1.24
   2 5-Aminolevulinate -> H+ + 2 H2O + Porphobilinogen  (cytosol_0)
   Genes: kb|g.261703.CDS.413

2. Porphobilinogen ammonia-lyase (polymerizing) (rxn00060_c0), EC 4.3.1.8
   H2O + 4 Porphobilinogen -> 4 NH3 + Hydroxymethylbilane  (cytosol_0)
   Genes: kb|g.261703.CDS.415

3. Uroporphyrinogen I carboxy-lyase (rxn03384_c0), EC 4.1.1.37
   4 H+ + UroporphyrinogenI <-> CoproporphyrinogenI + 4 CO2  (cytosol_0)
   Genes: kb|g.261703.CDS.1659

4. (S)-4-Amino-5-oxopentanoate 4,5-aminomutase (rxn01629_c0), EC 5.4.3.8
   5-Aminolevulinate <-> L-Glutamate1-semialdehyde  (cytosol_0)
   Genes: kb|g.261703.CDS.1170 or kb|g.261703.CDS.412

5. L-glutamate-semialdehyde: NADP+ (rxn06591_c0), EC 1.2.1.70
   H+ + L-Glutamyl-tRNA-Glu + NADPH <-> NADP + tRNA-Glu + L-Glutamate1-semialdehyde  (cytosol_0)
   Genes: kb|g.261703.CDS.416

6. Uroporphyrinogen-III carboxy-lyase (rxn02288_c0), EC 4.1.1.37
   UroporphyrinogenIII + 4 H+ <-> CoproporphyrinogenIII + 4 CO2  (cytosol_0)
   Genes: kb|g.261703.CDS.1659

7. Coproporphyrinogen:oxygen oxidoreductase(decarboxylating) (rxn02303_c0), EC 1.3.3.3
   2 H+ + CoproporphyrinogenIII + O2 <-> 2 H2O + 2 CO2 + ProtoporphyrinogenIX  (cytosol_0)
   Genes: kb|g.261703.CDS.1136

8. Protoporphyrinogen-IX:oxygen oxidoreductase (rxn02304_c0), EC 1.3.3.4
   3 O2 + 2 ProtoporphyrinogenIX <-> 6 H2O + 2 Protoporphyrin  (cytosol_0)
   Genes: kb|g.261703.CDS.1657

9. Protoporphyrin ferro-lyase (rxn00224_c0), EC 4.99.1.1
   Fe2+ + Protoporphyrin <-> Heme + 2 H+  (cytosol_0)
   Genes: kb|g.261703.CDS.1658

Genes: kb|g.261703.CDS.413, kb|g.261703.CDS.1659, kb|g.261703.CDS.1170, kb|g.261703.CDS.412, kb|g.261703.CDS.415, kb|g.261703.CDS.416, kb|g.261703.CDS.1658, kb|g.261703.CDS.1657, kb|g.261703.CDS.1136